One subsystem of Path2Models BMID000000140328, a genome-scale metabolic model of Tropheryma whipplei (strain Twist): 2 reactions and 2 genes.
The model assigns no subsystems; reactions are grouped by the KEGG pathway of their KEGG reaction, so a group may be only a fragment of its pathway. Arrows are two-way because the pipeline did not curate directions.

reaction | equation | compartment | EC | gene rule | PMID
Selenomethionine:tRNAMet ligase (AMP-forming) | diphosphate(3-) + AMP + Sem-tRNA(Met) <-> L-selenomethionine + ATP + tRNA(Met) | intracellular | 6.1.1.10 | TWT763 | -
5-methyltetrahydropteroyltri-L-glutamate:L-selenohomocysteine Se-methyltransferase | 5 H(+) + L-selenomethionine + tetrahydropteroyltri-L-glutamate(4-) <-> 5 H(+) + selenohomocysteine + 5-methyltetrahydropteroyltri-L-glutamate(4-) | intracellular | 2.1.1.13, 2.1.1.14 | TWT162 | -

Genes: TWT763, TWT162

Subsystem: Selenocompound metabolism